Model Exported from COBRA Toolbox (emilpaulitz/PCM): Lightreactions
Organism: Arabidopsis thaliana
6 reactions and 109 genes.

reaction | equation | compartment | EC | gene rule | PMID
Ferredoxin:NADP+ oxidoreductase | NADP+ + H+, proton + 2 Reduced ferredoxin <=> NADPH + 2 Oxidized ferredoxin | chloroplast | 1.18.1.2 | FNR2 and FNR1 | -
photosystem I | Oxidized ferredoxin + Photon + Reduced plastocyanin => Reduced ferredoxin + Oxidized plastocyanin | chloroplast | 1.97.1.12 | ((lcl_NC_008096.2_prot_YP_635638.1_21 or lcl_NC_008096.2_prot_YP_635638.1_37903) and (lcl_NC_008096.2_prot_YP_635639.1_22 or lcl_NC_008096.2_prot_YP_635639.1_37904) and (lcl_NC_008096.2_prot_YP_635649.1_32 or lcl_NC_008096.2_prot_YP_635649.1_37914) and (lcl_NC_008096.2_prot_YP_635659.1_37924 or lcl_NC_008096.2_prot_YP_635659.1_42) and (lcl_NC_008096.2_prot_YP_635690.1_37954 or lcl_NC_008096.2_prot_YP_635690.1_72) and PSAD-2 and PSAO and (lcl_NW_006239325.1_prot_XP_006362507.1_30572 or lcl_NW_006239325.1_prot_XP_015158498.1_30569) and PSAF and PSAH2 and PSAG and lcl_NW_006239044.1_prot_XP_006350287.1_15265 and PSI-P and (lcl_NW_006239596.1_prot_XP_006366817.1_36011 or lcl_NW_006239596.1_prot_XP_006366818.1_36012 or lcl_NW_006241438.1_prot_XP_006368099.2_37795) and PSAN) or ((lcl_NC_008096.2_prot_YP_635638.1_21 or lcl_NC_008096.2_prot_YP_635638.1_37903) and (lcl_NC_008096.2_prot_YP_635639.1_22 or lcl_NC_008096.2_prot_YP_635639.1_37904) and (lcl_NC_008096.2_prot_YP_635649.1_32 or lcl_NC_008096.2_prot_YP_635649.1_37914) and (lcl_NC_008096.2_prot_YP_635659.1_37924 or lcl_NC_008096.2_prot_YP_635659.1_42) and (lcl_NC_008096.2_prot_YP_635690.1_37954 or lcl_NC_008096.2_prot_YP_635690.1_72) and PSAD-2 and PSAO and (lcl_NW_006239325.1_prot_XP_006362507.1_30572 or lcl_NW_006239325.1_prot_XP_015158498.1_30569) and PSAF and PSAG and lcl_NW_006239044.1_prot_XP_006350287.1_15265 and PSI-P and PSAH-1 and (lcl_NW_006239596.1_prot_XP_006366817.1_36011 or lcl_NW_006239596.1_prot_XP_006366818.1_36012 or lcl_NW_006241438.1_prot_XP_006368099.2_37795) and PSAN) or ((lcl_NC_008096.2_prot_YP_635638.1_21 or lcl_NC_008096.2_prot_YP_635638.1_37903) and (lcl_NC_008096.2_prot_YP_635639.1_22 or lcl_NC_008096.2_prot_YP_635639.1_37904) and (lcl_NC_008096.2_prot_YP_635649.1_32 or lcl_NC_008096.2_prot_YP_635649.1_37914) and (lcl_NC_008096.2_prot_YP_635659.1_37924 or lcl_NC_008096.2_prot_YP_635659.1_42) and (lcl_NC_008096.2_prot_YP_635690.1_37954 or lcl_NC_008096.2_prot_YP_635690.1_72) and PSAD-2 and PSAO and (lcl_NW_006239325.1_prot_XP_006362507.1_30572 or lcl_NW_006239325.1_prot_XP_015158498.1_30569) and PSAF and PSAH2 and PSAG and PSI-P and (lcl_NW_006239596.1_prot_XP_006366817.1_36011 or lcl_NW_006239596.1_prot_XP_006366818.1_36012 or lcl_NW_006241438.1_prot_XP_006368099.2_37795) and PSAE-1 and PSAN) or ((lcl_NC_008096.2_prot_YP_635638.1_21 or lcl_NC_008096.2_prot_YP_635638.1_37903) and (lcl_NC_008096.2_prot_YP_635639.1_22 or lcl_NC_008096.2_prot_YP_635639.1_37904) and (lcl_NC_008096.2_prot_YP_635649.1_32 or lcl_NC_008096.2_prot_YP_635649.1_37914) and (lcl_NC_008096.2_prot_YP_635659.1_37924 or lcl_NC_008096.2_prot_YP_635659.1_42) and (lcl_NC_008096.2_prot_YP_635690.1_37954 or lcl_NC_008096.2_prot_YP_635690.1_72) and PSAO and (lcl_NW_006239325.1_prot_XP_006362507.1_30572 or lcl_NW_006239325.1_prot_XP_015158498.1_30569) and PSAF and PSAH2 and PSAG and lcl_NW_006239044.1_prot_XP_006350287.1_15265 and PSI-P and PSAD-1 and (lcl_NW_006239596.1_prot_XP_006366817.1_36011 or lcl_NW_006239596.1_prot_XP_006366818.1_36012 or lcl_NW_006241438.1_prot_XP_006368099.2_37795) and PSAN) or ((lcl_NC_008096.2_prot_YP_635638.1_21 or lcl_NC_008096.2_prot_YP_635638.1_37903) and (lcl_NC_008096.2_prot_YP_635639.1_22 or lcl_NC_008096.2_prot_YP_635639.1_37904) and (lcl_NC_008096.2_prot_YP_635649.1_32 or lcl_NC_008096.2_prot_YP_635649.1_37914) and (lcl_NC_008096.2_prot_YP_635659.1_37924 or lcl_NC_008096.2_prot_YP_635659.1_42) and (lcl_NC_008096.2_prot_YP_635690.1_37954 or lcl_NC_008096.2_prot_YP_635690.1_72) and PSAD-2 and PSAO and (lcl_NW_006239325.1_prot_XP_006362507.1_30572 or lcl_NW_006239325.1_prot_XP_015158498.1_30569) and PSAF and PSAG and PSI-P and PSAH-1 and (lcl_NW_006239596.1_prot_XP_006366817.1_36011 or lcl_NW_006239596.1_prot_XP_006366818.1_36012 or lcl_NW_006241438.1_prot_XP_006368099.2_37795) and PSAE-1 and PSAN) or ((lcl_NC_008096.2_prot_YP_635638.1_21 or lcl_NC_008096.2_prot_YP_635638.1_37903) and (lcl_NC_008096.2_prot_YP_635639.1_22 or lcl_NC_008096.2_prot_YP_635639.1_37904) and (lcl_NC_008096.2_prot_YP_635649.1_32 or lcl_NC_008096.2_prot_YP_635649.1_37914) and (lcl_NC_008096.2_prot_YP_635659.1_37924 or lcl_NC_008096.2_prot_YP_635659.1_42) and (lcl_NC_008096.2_prot_YP_635690.1_37954 or lcl_NC_008096.2_prot_YP_635690.1_72) and PSAO and (lcl_NW_006239325.1_prot_XP_006362507.1_30572 or lcl_NW_006239325.1_prot_XP_015158498.1_30569) and PSAF and PSAG and lcl_NW_006239044.1_prot_XP_006350287.1_15265 and PSI-P and PSAH-1 and PSAD-1 and (lcl_NW_006239596.1_prot_XP_006366817.1_36011 or lcl_NW_006239596.1_prot_XP_006366818.1_36012 or lcl_NW_006241438.1_prot_XP_006368099.2_37795) and PSAN) or ((lcl_NC_008096.2_prot_YP_635638.1_21 or lcl_NC_008096.2_prot_YP_635638.1_37903) and (lcl_NC_008096.2_prot_YP_635639.1_22 or lcl_NC_008096.2_prot_YP_635639.1_37904) and (lcl_NC_008096.2_prot_YP_635649.1_32 or lcl_NC_008096.2_prot_YP_635649.1_37914) and (lcl_NC_008096.2_prot_YP_635659.1_37924 or lcl_NC_008096.2_prot_YP_635659.1_42) and (lcl_NC_008096.2_prot_YP_635690.1_37954 or lcl_NC_008096.2_prot_YP_635690.1_72) and PSAO and (lcl_NW_006239325.1_prot_XP_006362507.1_30572 or lcl_NW_006239325.1_prot_XP_015158498.1_30569) and PSAF and PSAH2 and PSAG and PSI-P and PSAD-1 and (lcl_NW_006239596.1_prot_XP_006366817.1_36011 or lcl_NW_006239596.1_prot_XP_006366818.1_36012 or lcl_NW_006241438.1_prot_XP_006368099.2_37795) and PSAE-1 and PSAN) or ((lcl_NC_008096.2_prot_YP_635638.1_21 or lcl_NC_008096.2_prot_YP_635638.1_37903) and (lcl_NC_008096.2_prot_YP_635639.1_22 or lcl_NC_008096.2_prot_YP_635639.1_37904) and (lcl_NC_008096.2_prot_YP_635649.1_32 or lcl_NC_008096.2_prot_YP_635649.1_37914) and (lcl_NC_008096.2_prot_YP_635659.1_37924 or lcl_NC_008096.2_prot_YP_635659.1_42) and (lcl_NC_008096.2_prot_YP_635690.1_37954 or lcl_NC_008096.2_prot_YP_635690.1_72) and PSAO and (lcl_NW_006239325.1_prot_XP_006362507.1_30572 or lcl_NW_006239325.1_prot_XP_015158498.1_30569) and PSAF and PSAG and PSI-P and PSAH-1 and PSAD-1 and (lcl_NW_006239596.1_prot_XP_006366817.1_36011 or lcl_NW_006239596.1_prot_XP_006366818.1_36012 or lcl_NW_006241438.1_prot_XP_006368099.2_37795) and PSAE-1 and PSAN) | -
ferredoxin---quinone oxidoreductase (H+-translocating); NDH-1L complex; 7.1.1.10 | 6 H+, proton [chloroplast] + 2 Reduced ferredoxin [chloroplast] + Plastoquinone-9 [chloroplast] => 2 Oxidized ferredoxin [chloroplast] + Plastoquinol-9 [chloroplast] + 4 H+, proton [thylakoidLumen] | several | 7.1.1.- | lcl_NC_008096.2_prot_YP_635642.1_25 or lcl_NC_008096.2_prot_YP_635642.1_37907 or lcl_NC_008096.2_prot_YP_635643.1_26 or lcl_NC_008096.2_prot_YP_635643.1_37908 or lcl_NC_008096.2_prot_YP_635644.1_27 or lcl_NC_008096.2_prot_YP_635644.1_37909 or lcl_NC_008096.2_prot_YP_635684.1_37948 or lcl_NC_008096.2_prot_YP_635684.1_66 or lcl_NC_008096.2_prot_YP_635689.2_37953 or lcl_NC_008096.2_prot_YP_635689.2_71 or lcl_NC_008096.2_prot_YP_635691.1_37955 or lcl_NC_008096.2_prot_YP_635691.1_73 or lcl_NC_008096.2_prot_YP_635692.1_37956 or lcl_NC_008096.2_prot_YP_635692.1_74 or lcl_NC_008096.2_prot_YP_635693.1_37957 or lcl_NC_008096.2_prot_YP_635693.1_75 or lcl_NC_008096.2_prot_YP_635694.1_37958 or lcl_NC_008096.2_prot_YP_635694.1_76 or lcl_NC_008096.2_prot_YP_635695.1_37959 or lcl_NC_008096.2_prot_YP_635695.1_77 or lcl_NC_008096.2_prot_YP_635699.1_37963 or lcl_NC_008096.2_prot_YP_635699.1_81 or lcl_NW_006239054.1_prot_XP_006350961.1_16103 or lcl_NW_006239168.1_prot_XP_006357324.1_24166 or lcl_NW_006239168.1_prot_XP_006357325.1_24167 or lcl_NW_006239168.1_prot_XP_015168868.1_24168 | -
ATPase_h | Adenosine 5-diphosphate [chloroplast] + Orthophosphate [chloroplast] + 4 H+, proton [thylakoidLumen] <=> H2O, water [chloroplast] + Adenosine 5-triphosphate [chloroplast] + 3 H+, proton [chloroplast] | several | 3.6.3.14 | (lcl_NC_008096.2_prot_YP_635624.1_37889 or lcl_NC_008096.2_prot_YP_635624.1_7) and (lcl_NC_008096.2_prot_YP_635625.1_37890 or lcl_NC_008096.2_prot_YP_635625.1_8) and (lcl_NC_008096.2_prot_YP_635626.1_37891 or lcl_NC_008096.2_prot_YP_635626.1_9) and (lcl_NC_008096.2_prot_YP_635627.1_10 or lcl_NC_008096.2_prot_YP_635627.1_37892) and (lcl_NC_008096.2_prot_YP_635645.1_28 or lcl_NC_008096.2_prot_YP_635645.1_37910) and (lcl_NC_008096.2_prot_YP_635646.1_29 or lcl_NC_008096.2_prot_YP_635646.1_37911 or lcl_NW_006239118.1_prot_XP_006355252.2_21466) | -
photosystem II | 2 H2O, water [chloroplast] + 4 H+, proton [chloroplast] + 4 Photon [chloroplast] + 2 Plastoquinone-9 [chloroplast] => O2, oxygen [chloroplast] + 2 Plastoquinol-9 [chloroplast] + 4 H+, proton [thylakoidLumen] | several | 1.10.3.9 | ((lcl_NC_008096.2_prot_YP_635619.1_2 or lcl_NC_008096.2_prot_YP_635619.1_37884) and (lcl_NC_008096.2_prot_YP_635622.1_37887 or lcl_NC_008096.2_prot_YP_635622.1_5) and (lcl_NC_008096.2_prot_YP_635623.1_37888 or lcl_NC_008096.2_prot_YP_635623.1_6) and (lcl_NC_008096.2_prot_YP_635633.1_16 or lcl_NC_008096.2_prot_YP_635633.1_37898) and (lcl_NC_008096.2_prot_YP_635634.1_17 or lcl_NC_008096.2_prot_YP_635634.1_37899) and (lcl_NC_008096.2_prot_YP_635635.1_18 or lcl_NC_008096.2_prot_YP_635635.1_37900) and (lcl_NC_008096.2_prot_YP_635636.1_19 or lcl_NC_008096.2_prot_YP_635636.1_37901) and (lcl_NC_008096.2_prot_YP_635653.1_36 or lcl_NC_008096.2_prot_YP_635653.1_37918) and (lcl_NC_008096.2_prot_YP_635654.2_37 or lcl_NC_008096.2_prot_YP_635654.2_37919) and (lcl_NC_008096.2_prot_YP_635655.1_37920 or lcl_NC_008096.2_prot_YP_635655.1_38) and (lcl_NC_008096.2_prot_YP_635656.1_37921 or lcl_NC_008096.2_prot_YP_635656.1_39) and (lcl_NC_008096.2_prot_YP_635665.1_37930 or lcl_NC_008096.2_prot_YP_635665.1_48) and (lcl_NC_008096.2_prot_YP_635666.1_37931 or lcl_NC_008096.2_prot_YP_635666.1_49) and (lcl_NC_008096.2_prot_YP_635667.1_37932 or lcl_NC_008096.2_prot_YP_635667.1_50) and (lcl_NC_008096.2_prot_YP_635668.1_37933 or lcl_NC_008096.2_prot_YP_635668.1_51) and lcl_NW_006239576.1_prot_XP_006366632.1_35779 and NPQ4 and PSBY and PSBR and PSBX and PSBW and PSBTN and (lcl_NW_006238930.1_prot_XP_006338257.1_426 or lcl_NW_006238985.1_prot_XP_006344816.1_8468) and PSBQ-2) or ((lcl_NC_008096.2_prot_YP_635619.1_2 or lcl_NC_008096.2_prot_YP_635619.1_37884) and (lcl_NC_008096.2_prot_YP_635622.1_37887 or lcl_NC_008096.2_prot_YP_635622.1_5) and (lcl_NC_008096.2_prot_YP_635623.1_37888 or lcl_NC_008096.2_prot_YP_635623.1_6) and (lcl_NC_008096.2_prot_YP_635633.1_16 or lcl_NC_008096.2_prot_YP_635633.1_37898) and (lcl_NC_008096.2_prot_YP_635634.1_17 or lcl_NC_008096.2_prot_YP_635634.1_37899) and (lcl_NC_008096.2_prot_YP_635635.1_18 or lcl_NC_008096.2_prot_YP_635635.1_37900) and (lcl_NC_008096.2_prot_YP_635636.1_19 or lcl_NC_008096.2_prot_YP_635636.1_37901) and (lcl_NC_008096.2_prot_YP_635653.1_36 or lcl_NC_008096.2_prot_YP_635653.1_37918) and (lcl_NC_008096.2_prot_YP_635654.2_37 or lcl_NC_008096.2_prot_YP_635654.2_37919) and (lcl_NC_008096.2_prot_YP_635655.1_37920 or lcl_NC_008096.2_prot_YP_635655.1_38) and (lcl_NC_008096.2_prot_YP_635656.1_37921 or lcl_NC_008096.2_prot_YP_635656.1_39) and (lcl_NC_008096.2_prot_YP_635665.1_37930 or lcl_NC_008096.2_prot_YP_635665.1_48) and (lcl_NC_008096.2_prot_YP_635666.1_37931 or lcl_NC_008096.2_prot_YP_635666.1_49) and (lcl_NC_008096.2_prot_YP_635667.1_37932 or lcl_NC_008096.2_prot_YP_635667.1_50) and (lcl_NC_008096.2_prot_YP_635668.1_37933 or lcl_NC_008096.2_prot_YP_635668.1_51) and lcl_NW_006239576.1_prot_XP_006366632.1_35779 and NPQ4 and PSBY and PSBR and PSBX and PSBW and PSBTN and (lcl_NW_006238930.1_prot_XP_006338257.1_426 or lcl_NW_006238985.1_prot_XP_006344816.1_8468) and PSBQA) or ((lcl_NC_008096.2_prot_YP_635619.1_2 or lcl_NC_008096.2_prot_YP_635619.1_37884) and (lcl_NC_008096.2_prot_YP_635622.1_37887 or lcl_NC_008096.2_prot_YP_635622.1_5) and (lcl_NC_008096.2_prot_YP_635623.1_37888 or lcl_NC_008096.2_prot_YP_635623.1_6) and (lcl_NC_008096.2_prot_YP_635633.1_16 or lcl_NC_008096.2_prot_YP_635633.1_37898) and (lcl_NC_008096.2_prot_YP_635634.1_17 or lcl_NC_008096.2_prot_YP_635634.1_37899) and (lcl_NC_008096.2_prot_YP_635635.1_18 or lcl_NC_008096.2_prot_YP_635635.1_37900) and (lcl_NC_008096.2_prot_YP_635636.1_19 or lcl_NC_008096.2_prot_YP_635636.1_37901) and (lcl_NC_008096.2_prot_YP_635653.1_36 or lcl_NC_008096.2_prot_YP_635653.1_37918) and (lcl_NC_008096.2_prot_YP_635654.2_37 or lcl_NC_008096.2_prot_YP_635654.2_37919) and (lcl_NC_008096.2_prot_YP_635655.1_37920 or lcl_NC_008096.2_prot_YP_635655.1_38) and (lcl_NC_008096.2_prot_YP_635656.1_37921 or lcl_NC_008096.2_prot_YP_635656.1_39) and (lcl_NC_008096.2_prot_YP_635665.1_37930 or lcl_NC_008096.2_prot_YP_635665.1_48) and (lcl_NC_008096.2_prot_YP_635666.1_37931 or lcl_NC_008096.2_prot_YP_635666.1_49) and (lcl_NC_008096.2_prot_YP_635667.1_37932 or lcl_NC_008096.2_prot_YP_635667.1_50) and (lcl_NC_008096.2_prot_YP_635668.1_37933 or lcl_NC_008096.2_prot_YP_635668.1_51) and lcl_NW_006239576.1_prot_XP_006366632.1_35779 and NPQ4 and PSBY and PSBR and PSBX and PSBW and PSBTN and PSBQ-2 and PSBO1) or ((lcl_NC_008096.2_prot_YP_635619.1_2 or lcl_NC_008096.2_prot_YP_635619.1_37884) and (lcl_NC_008096.2_prot_YP_635622.1_37887 or lcl_NC_008096.2_prot_YP_635622.1_5) and (lcl_NC_008096.2_prot_YP_635623.1_37888 or lcl_NC_008096.2_prot_YP_635623.1_6) and (lcl_NC_008096.2_prot_YP_635633.1_16 or lcl_NC_008096.2_prot_YP_635633.1_37898) and (lcl_NC_008096.2_prot_YP_635634.1_17 or lcl_NC_008096.2_prot_YP_635634.1_37899) and (lcl_NC_008096.2_prot_YP_635635.1_18 or lcl_NC_008096.2_prot_YP_635635.1_37900) and (lcl_NC_008096.2_prot_YP_635636.1_19 or lcl_NC_008096.2_prot_YP_635636.1_37901) and (lcl_NC_008096.2_prot_YP_635653.1_36 or lcl_NC_008096.2_prot_YP_635653.1_37918) and (lcl_NC_008096.2_prot_YP_635654.2_37 or lcl_NC_008096.2_prot_YP_635654.2_37919) and (lcl_NC_008096.2_prot_YP_635655.1_37920 or lcl_NC_008096.2_prot_YP_635655.1_38) and (lcl_NC_008096.2_prot_YP_635656.1_37921 or lcl_NC_008096.2_prot_YP_635656.1_39) and (lcl_NC_008096.2_prot_YP_635665.1_37930 or lcl_NC_008096.2_prot_YP_635665.1_48) and (lcl_NC_008096.2_prot_YP_635666.1_37931 or lcl_NC_008096.2_prot_YP_635666.1_49) and (lcl_NC_008096.2_prot_YP_635667.1_37932 or lcl_NC_008096.2_prot_YP_635667.1_50) and (lcl_NC_008096.2_prot_YP_635668.1_37933 or lcl_NC_008096.2_prot_YP_635668.1_51) and lcl_NW_006239576.1_prot_XP_006366632.1_35779 and NPQ4 and PSBY and PSBR and PSBX and PSBW and PSBTN and PSBQA and PSBO1) | -
Plastoquinol:oxidized-plastocyanin oxidoreductase | 2 H+, proton [chloroplast] + 2 Oxidized plastocyanin [chloroplast] + Plastoquinol-9 [chloroplast] => 2 Reduced plastocyanin [chloroplast] + Plastoquinone-9 [chloroplast] + 4 H+, proton [thylakoidLumen] | several | 7.1.1.6 | - | -